One subsystem of Path2Models BMID000000140769, a genome-scale metabolic model of Shigella flexneri 2a str. 2457T: 13 reactions and 19 genes.
The model assigns no subsystems; reactions are grouped by the KEGG pathway of their KEGG reaction, so a group may be only a fragment of its pathway. Arrows are two-way because the pipeline did not curate directions.

1. ATP:FMN adenylyltransferase, EC 2.7.7.2
   H(+) + ATP + flavin mononucleotide <=> diphosphate(3-) + FAD  (intracellular)
   Genes: S0024 or MetaCyc_RIBF_MONOMER

2. GTP 7,8-8,9-dihydrolase (diphosphate-forming), EC 3.5.4.25
   3 H2O + GTP <=> 2 H(+) + diphosphate(3-) + formate + 2,5-diamino-4-hydroxy-6-(5-phosphonatoribosylamino)pyrimidine(3-)  (intracellular)
   Genes: S1364 or MetaCyc_RIBA_MONOMER

3. 2,5-Diamino-6-hydroxy-4-(5-phosphoribosylamino)-pyrimidine 2-aminohydrolase, EC 3.5.4.26
   H(+) + H2O + 2,5-diamino-4-hydroxy-6-(5-phosphonatoribosylamino)pyrimidine(3-) <=> NH4(+) + 5-amino-6-(5-phospho-D-ribosylamino)uracil  (intracellular)
   Genes: S0359 or MetaCyc_RIBD_MONOMER

4. 5-amino-6-(5-phosphoribitylamino)uracil:NADP+ 1'-oxidoreductase, EC 1.1.1.193
   H(+) + 5-amino-6-(5-phospho-D-ribosylamino)uracil + NADPH <=> 5-amino-6-(5-phospho-D-ribitylamino)uracil + NADP(+)  (intracellular)
   Genes: S0359 or MetaCyc_RIBD_MONOMER

5. R07280, EC 3.1.3.-
   5-amino-6-(D-ribitylamino)uracil + phosphate <=> 5-amino-6-(5-phospho-D-ribitylamino)uracil + H2O  (intracellular)

6. FMNH2:NADP+ oxidoreductase, EC 1.5.1.-, 1.5.1.29, 1.5.1.38, 1.5.1.39
   2 H(+) + flavin mononucleotide + NADPH <=> FMNH2 + NADP(+)  (intracellular)
   Genes: S1001 or S3832 or MetaCyc_CYSI_MONOMER or MetaCyc_UBIB_MONOMER

7. FMNH2:NAD+ oxidoreductase, EC 1.5.1.-, 1.5.1.29, 1.5.1.39, 1.5.1.41, 1.5.1.42
   2 H(+) + NADH(2-) + flavin mononucleotide <=> FMNH2 + NAD(+)  (intracellular)
   Genes: S3832 or S1001

8. D-ribulose 5-phosphate formate-lyase (L-3,4-dihydroxybutan-2-one 4-phosphate-forming), EC 4.1.99.12
   H(+) + 1-deoxy-L-glycero-tetrulose 4-phosphate + formate <=> D-ribulose 5-phosphate(2-)  (intracellular)
   Genes: S3286 or MetaCyc_RIBB_MONOMER

9. riboflavin-5-phosphate phosphohydrolase (acid optimum), EC 3.1.3.-, 3.1.3.2
   H2O + flavin mononucleotide <=> riboflavin + phosphate  (intracellular)
   Genes: S1048 or S3580

10. ATP:riboflavin 5'-phosphotransferase, EC 2.7.1.26
   H(+) + flavin mononucleotide + ADP <=> riboflavin + ATP  (intracellular)
   Genes: S0024 or MetaCyc_RIBF_MONOMER

11. 6,7-Dimethyl-8-(1-D-ribityl)lumazine:6,7-dimethyl-8-(1-D-ribityl)lumazine 2,3-butanediyltransferase, EC 2.5.1.9
   H(+) + riboflavin + 5-amino-6-(D-ribitylamino)uracil <=> H(+) + 2 6,7-dimethyl-8-(1-D-ribityl)lumazine  (intracellular)
   Genes: S1822 or MetaCyc_RIBH_MONOMER or MetaCyc_MONOMER7V_378 or MetaCyc_RIBE_MONOMER

12. 5-amino-6-(D-ribitylamino)uracil butanedionetransferase, EC 2.5.1.78, 2.5.1.9
   H(+) + 6,7-dimethyl-8-(1-D-ribityl)lumazine + 2 H2O + phosphate <=> H(+) + 1-deoxy-L-glycero-tetrulose 4-phosphate + 5-amino-6-(D-ribitylamino)uracil  (intracellular)
   Genes: S0360 or MetaCyc_RIBH_MONOMER

13. CTP:riboflavin 5'-phosphotransferase, EC 2.7.1.161
   H(+) + CDP + flavin mononucleotide <=> riboflavin + CTP(3-)  (intracellular)
   Genes: S0024

Subsystem: Riboflavin metabolism